Carnitine shuttle (peroxisomal) in Homo sapiens
Subsystem of blankName (saracardoso/Metabolic_Models), a genome-scale metabolic model of Homo sapiens. It holds 8 reactions and 7 genes.

1. MAR03027
   L-carnitine [cytosol] + malonyl-carnitin [peroxisome] <-> L-carnitine [peroxisome] + malonyl-carnitin [cytosol]
   Evidence: PMID 14598172, 18406340, 6361812, 8132483, 1735445, 1988962, 2351134, 2355017, 7892212

2. MAR03028, EC 2.3.1.21
   CoA + malonyl-carnitin <-> L-carnitine + malonyl-CoA  (peroxisome)
   Genes: CPT1A or CPT1C or CPT1B
   Evidence: PMID 1735445, 1988962, 2355017, 6361812, 7892212

3. MAR03030, EC 2.3.1.7
   CoA + O-acetylcarnitine <-> acetyl-CoA + L-carnitine  (peroxisome)
   Genes: CRAT
   Evidence: PMID 2351134, 12562770, 14598172, 2351134, 6361812, 8132483

4. MAR03035
   L-carnitine [cytosol] + O-propanoylcarnitine [peroxisome] <-> L-carnitine [peroxisome] + O-propanoylcarnitine [cytosol]
   Genes: SLC25A20 or SLC25A29

5. MAR03037, EC 2.3.1.137
   CoA + O-propanoylcarnitine <-> L-carnitine + propanoyl-CoA  (peroxisome)
   Genes: CRAT
   Evidence: PMID 2351134, 12562770

6. MAR03029
   L-carnitine [cytosol] + O-acetylcarnitine [peroxisome] -> L-carnitine [peroxisome] + O-acetylcarnitine [cytosol]
   Genes: CRAT
   Evidence: PMID 14598172, 1735445, 18406340, 1988962, 2351134, 2355017, 6361812, 7892212, 8132483 Closed in the default model.

7. MAR03033
   L-carnitine [cytosol] + L-octanoylcarnitine [peroxisome] -> L-carnitine [peroxisome] + L-octanoylcarnitine [cytosol]
   Genes: SLC25A20 or SLC25A29
   Evidence: PMID 14598172, 18406340, 6361812, 8132483, 1735445, 1988962, 2351134, 2355017, 7892212 Closed in the default model.

8. MAR03034, EC 2.3.1.137
   CoA + L-octanoylcarnitine -> L-carnitine + octanoyl-CoA  (peroxisome)
   Genes: CROT
   Evidence: PMID 1735445, 1988962, 2355017, 6361812, 7892212 Closed in the default model.